AGORA2 Salmonella enterica subsp enterica serovar Enteritidis str 33944: Fructose and mannose metabolism
Organism: Salmonella enterica subsp enterica serovar Enteritidis str 33944
28 reactions and 57 genes.

1. alpha-D-mannosyl-3-phosphoglycerate phosphohydrolase (AMPGPH)
   2-(alpha-D-Mannosyl)-3-phosphoglycerate + Water <-> proton + 2(alpha-D-Mannosyl)-D-glycerate + hydrogenphosphate  (cytosol)
   Genes: WP_001676813.1

2. ATP:erythritol 4-phosphotransferase (ETLPT)
   ATP + Erythritol <-> ADP + D-Erythritol 4-phosphate  (cytosol)
   Genes: WP_000136809.1 or SEEE3944_RS38635

3. Fructose-2, 6-Bisphosphate 2-Phosphatase (FBP26), EC 3.1.3.46
   beta-D-fructofuranose 2,6-bisphosphate(4-) + Water -> D-Fructose 6-phosphate + hydrogenphosphate  (cytosol)
   Genes: SEEE3944_RS28560 or SEEE3944_RS38545

4. ADP:D-fructose-6-phosphate 1-phosphotransferase (ADP1P)
   ADP + D-Fructose 6-phosphate <-> AMP + D-Fructose 1,6-bisphosphate + proton  (cytosol)
   Genes: WP_001520529.1 or SEEE3944_RS46245 or WP_000844728.1 or SEEE3944_RS26465 or WP_000350272.1

5. mannitol-1-phosphate 5-dehydrogenase (M1PD), EC 1.1.1.17
   D-Mannitol 1-phosphate + Nicotinamide adenine dinucleotide <-> D-Fructose 6-phosphate + proton + Nicotinamide adenine dinucleotide - reduced  (cytosol)
   Genes: (SEEE3944_RS45765 or WP_016699080.1) or (WP_016699080.1 or SEEE3944_RS45765)

6. Mannose-6-Phosphate Isomerase (MAN6PI), EC 5.3.1.8
   D-Mannose 6-phosphate <-> D-Fructose 6-phosphate  (cytosol)
   Genes: SEEE3944_RS38710 or SEEE3944_RS42485 or SEEE3944_RS34430 or SEEE3944_RS34525 or WP_001170622.1

7. sorbitol-6-phosphate dehydrogenase (SBTPD), EC 1.1.1.140
   Nicotinamide adenine dinucleotide + D-Sorbitol 6-phosphate <-> D-Fructose 6-phosphate + proton + Nicotinamide adenine dinucleotide - reduced  (cytosol)
   Genes: SEEE3944_RS34950 or SEEE3944_RS34950

8. L-fucose isomerase (FCI), EC 5.3.1.25
   L-fucose <-> L-fuculose  (cytosol)
   Genes: WP_000724134.1 or SEEE3944_RS35650

9. L-fuculokinase (FCLK), EC 2.7.1.51
   ATP + L-fuculose -> ADP + L-Fuculose 1-phosphate + proton  (cytosol)
   Genes: SEEE3944_RS35655 or WP_000806786.1

10. L-fuculose 1-phosphate aldolase (FCLPA), EC 4.1.2.17
   L-Fuculose 1-phosphate <-> Dihydroxyacetone phosphate + (S)-lactaldehyde  (cytosol)
   Genes: SEEE3944_RS35640 or SEEE3944_RS37175

11. D-Fructose 1-Phosphate D-Glyceraldehyde-3-Phosphate-Lyase (FBA2), EC 4.1.2.13
   D-Fructose 1-phosphate <-> Dihydroxyacetone phosphate + D-Glyceraldehyde  (cytosol)
   Genes: SEEE3944_RS36115

12. Rhamnulose-1-phosphate aldolase (RMPA), EC 4.1.2.19
   L-Rhamnulose 1-phosphate <-> Dihydroxyacetone phosphate + (S)-lactaldehyde  (cytosol)
   Genes: WP_001179690.1 or SEEE3944_RS38840

13. Triokinase (TRIOK), EC 2.7.1.28
   ATP + D-Glyceraldehyde -> ADP + Glyceraldehyde 3-phosphate + proton  (cytosol)
   Genes: WP_000706327.1 or SEEE3944_RS41380 or WP_000706370.1 or SEEE3944_RS40595 or SEEE3944_RS35575 or WP_000706485.1

14. Fucokinase (FK), EC 2.7.1.52
   ATP + L-fucose -> ADP + L-Fucose 1-phosphate + proton  (cytosol)
   Genes: SEEE3944_RS43175 or WP_000091249.1

15. Mannose-1-Phosphate Guanylyltransferase (GDP) (MAN1PT2), EC 2.7.7.22
   GDP + proton + D-Mannose 1-phosphate -> GDP-alpha-D-mannose(2-) + hydrogenphosphate  (cytosol)
   Genes: (SEEE3944_RS34430 or SEEE3944_RS34525) or (SEEE3944_RS34430 or SEEE3944_RS34525)

16. GDP-D-Mannose Dehydratase (GMAND), EC 4.2.1.47
   GDP-alpha-D-mannose(2-) -> GDP-4-dehydro-6-deoxy-alpha-D-mannose(2-) + Water  (cytosol)
   Genes: SEEE3944_RS34410 or WP_000048160.1

17. GDP-L-Fucose Synthase (GFUCS), EC 1.1.1.271
   GDP-4-dehydro-6-deoxy-alpha-D-mannose(2-) + proton + Nicotinamide adenine dinucleotide phosphate - reduced -> GDP-L-fucose(2-) + Nicotinamide adenine dinucleotide phosphate  (cytosol)
   Genes: SEEE3944_RS34415

18. Alpha-galactosidase (EC 3.2.1.22) (MANA4)
   Water + mannotriose (beta-1,4) <-> D-Galactose + Melibiose  (cytosol)
   Genes: SEEE3944_RS31840

19. mannitol:NAD+ 1-oxidoreductase (MNLOR)
   D-Mannitol + Nicotinamide adenine dinucleotide <-> proton + D-Mannose + Nicotinamide adenine dinucleotide - reduced  (cytosol)
   Genes: WP_000965537.1

20. Hexokinase (D-Mannose:ATP) (HEX4), EC 2.7.1.1, 2.7.1.7
   ATP + D-Mannose -> ADP + proton + D-Mannose 6-phosphate  (cytosol)

21. Phosphomannomutase (PMANM), EC 5.4.2.8
   D-Mannose 1-phosphate <-> D-Mannose 6-phosphate  (cytosol)
   Genes: SEEE3944_RS34435 or SEEE3944_RS34530 or WP_001103643.1

22. L-rhamnose isomerase (RMI), EC 5.3.1.14
   L-Rhamnose <-> L-Rhamnulose  (cytosol)
   Genes: (SEEE3944_RS38835 or WP_000211478.1) or (WP_000211478.1 or SEEE3944_RS38835)

23. rhamnulokinase (RMK), EC 2.7.1.5
   ATP + L-Rhamnulose -> ADP + proton + L-Rhamnulose 1-phosphate  (cytosol)
   Genes: SEEE3944_RS38830 or WP_000143967.1

24. D-Sorbitol Dehydrogenase (D-Fructose Producing) (SBTD_D2), EC 1.1.1.14, 1.1.1.15
   Nicotinamide adenine dinucleotide + D-glucitol -> D-Fructose + proton + Nicotinamide adenine dinucleotide - reduced  (cytosol)

25. Hexokinase (D-Fructose:ATP) (HEX7), EC 2.7.1.1, 2.7.1.4
   ATP + D-Fructose -> ADP + D-Fructose 6-phosphate + proton  (cytosol)
   Genes: SEEE3944_RS38730 or WP_001219273.1

26. Ketohexokinase (KHK), EC 2.7.1.3
   ATP + D-Fructose -> ADP + D-Fructose 1-phosphate + proton  (cytosol)
   Genes: SEEE3944_RS27335

27. xylose isomerase (XYLI2), EC 5.3.1.5
   D-glucose <-> D-Fructose  (cytosol)
   Genes: (WP_001149563.1 or SEEE3944_RS45635) or (WP_000790036.1 or SEEE3944_RS32220)

28. salicylaldehyde:NAD+ oxidoreductase (SCALDOR)
   Water + Nicotinamide adenine dinucleotide + Salicylaldehyde <-> 2 proton + Nicotinamide adenine dinucleotide - reduced + Salicylic acid, o-Hydroxybenzoic acid  (cytosol)
   Genes: WP_001289141.1 or WP_000799940.1 or SEEE3944_RS45015